# Cardiolipin Biosynthesis CL(a-13:0/a-25:0/i-14:0/i-14:0)[rac] (SMP0425729)

Organism: Mus musculus
Category: Metabolite Pathway / Metabolic

## Summary
Cardiolipin (CL) is an important component of the inner mitochondrial membrane where it constitutes about 20% of the total lipid composition. It is essential for the optimal function of numerous enzymes that are involved in mitochondrial energy metabolism (Wikipedia). Cardiolipin biosynthesis occurs mainly in the mitochondria, but there also exists an alternative synthesis route for CDP-diacylglycerol that takes place in the endoplasmic reticulum. This second route may supplement this pathway. All membrane-localized enzymes are coloured dark green in the image. First, dihydroxyacetone phosphate (or glycerone phosphate) from glycolysis is used by the cytosolic enzyme glycerol-3-phosphate dehydrogenase [NAD(+)] to synthesize sn-glycerol 3-phosphate. Second, the mitochondrial outer membrane enzyme glycerol-3-phosphate acyltransferase esterifies an acyl-group to the sn-1 position of sn-glycerol 3-phosphate to form 1-acyl-sn-glycerol 3-phosphate (lysophosphatidic acid or LPA). Third, the enzyme 1-acyl-sn-glycerol-3-phosphate acyltransferase converts LPA into phosphatidic acid (PA or 1,2-diacyl-sn-glycerol 3-phosphate) by esterifying an acyl-group to the sn-2 position of the glycerol backbone. PA is then transferred to the inner mitochondrial membrane to continue cardiolipin synthesis. Fourth, magnesium-dependent phosphatidate cytidylyltransferase catalyzes the conversion of PA into CDP-diacylglycerol. Fifth, CDP-diacylglycerol--glycerol-3-phosphate 3-phosphatidyltransferase synthesizes phosphatidylglycerophosphate (PGP). Sixth, phosphatidylglycerophosphatase and protein-tyrosine phosphatase dephosphorylates PGP to form phosphatidylglycerol (PG). Last, cardiolipin synthase catalyzes the synthesis of cardiolipin by transferring a phosphatidyl group from a second CDP-diacylglycerol to PG. It requires a divalent metal cation cofactor.

## References
PMID 3027100, PMID 3755721, PMID 3015943, PMID 1721057, PMID 16682971, PMID 16141072